A KEGG organism pathway
Organism: Bifidobacterium longum subsp. longum GT15 (Prokaryotes > Bacteria > Actinomycetota > Bifidobacterium)
The steps and any description are KEGG's general ones. This genome's genes are matched to them by orthology.
Only part of this genome's gene assignments is listed here.

[Genes]
  BLGT_06340: preprotein translocase subunit SecA [K03070; EC 7.4.2.8]
  secY (BLGT_08875): preprotein translocase subunit SecY [K03076]
  BLGT_02010: signal recognition particle [K03106; EC 3.6.5.4]

This pathway is Bacterial secretion system - Bifidobacterium longum subsp. longum GT15.
KEGG pathway blz03070
Class: Environmental Information Processing > Membrane transport
